Threonine and Lysine Metabolism in Corynebacterium bouchesdurhonense SN14
Subsystem of EMBL GEMs Corynebacterium bouchesdurhonense SN14, a genome-scale metabolic model of Corynebacterium bouchesdurhonense SN14. It holds 12 reactions and 14 genes.
The model file names no subsystems; reactions are grouped by the subsystem or pathway that their identifiers have in BiGG, VMH, KEGG or MetaCyc, so a group may be only a fragment of its pathway.

- L-Aspartate + ATP <-> 4-Phospho-L-aspartate + ADP in the cytosol. Aspartate kinase (EC 2.7.2.4), encoded by WP_066528653.1.
- L-Aspartate 4-semialdehyde + NADP+ + Phosphate <-> 4-Phospho-L-aspartate + H+ + NADPH in the cytosol. Aspartate-semialdehyde dehydrogenase (EC 1.2.1.11), encoded by WP_066528656.1.
- L-Homoserine + NADP+ <-> L-Aspartate 4-semialdehyde + H+ + NADPH in the cytosol. Homoserine dehydrogenase (NADPH) (EC 1.1.1.3), encoded by WP_066527504.1.
- L-Aspartate 4-semialdehyde + Pyruvate -> 2,3-Dihydrodipicolinate + H+ + 2 H2O in the cytosol. Dihydrodipicolinate synthase, encoded by WP_066525914.1.
- 2,3-Dihydrodipicolinate + H+ + NADPH -> NADP+ + 2,3,4,5-Tetrahydrodipicolinate in the cytosol. Dihydrodipicolinate reductase (NADPH) (EC 1.3.1.26), encoded by WP_066526609.1.
- H2O + Succinyl-CoA + 2,3,4,5-Tetrahydrodipicolinate -> CoA + N-Succinyl-2-L-amino-6-oxoheptanedioate in the cytosol. Tetrahydrodipicolinate succinylase (EC 2.3.1.117), encoded by WP_066527678.1.
- 2-Oxoglutarate + N-Succinyl-LL-2,6-diaminoheptanedioate <-> L-Glutamate + N-Succinyl-2-L-amino-6-oxoheptanedioate in the cytosol. Succinyldiaminopimelate transaminase (EC 2.6.1.17), encoded by WP_066524204.1.
- ATP + L-Homoserine -> ADP + H+ + O-Phospho-L-homoserine in the cytosol. Homoserine kinase (EC 2.7.1.39), encoded by WP_066527501.1.
- H2O + O-Phospho-L-homoserine -> Phosphate + L-Threonine in the cytosol. Threonine synthase (EC 4.2.3.1), encoded by WP_066526531.1.
- H2O + N-Succinyl-LL-2,6-diaminoheptanedioate -> LL-2,6-Diaminoheptanedioate + Succinate in the cytosol. Succinyl-diaminopimelate desuccinylase (EC 3.5.1.18), encoded by WP_066524020.1 or WP_066527672.1.
- LL-2,6-Diaminoheptanedioate <-> Meso-2,6-Diaminoheptanedioate in the cytosol. Diaminopimelate epimerase (EC 5.1.1.7), encoded by WP_078056745.1.
- Meso-2,6-Diaminoheptanedioate + H+ -> CO2 + L-Lysine in the cytosol. Diaminopimelate decarboxylase (EC 4.1.1.20), encoded by WP_078056781.1 or WP_078056798.1.